Fatty acid elongation in Ehrlichia chaffeensis str. West Paces
Subsystem of 1249650.3 (emmamglass/Bacterial_Pathogens_GENRE_Database), a genome-scale metabolic model of Ehrlichia chaffeensis str. West Paces. It holds 13 reactions and 2 genes.
The model file names no subsystems; reactions are grouped by the subsystem or pathway that their identifiers have in BiGG, VMH, KEGG or MetaCyc, so a group may be only a fragment of its pathway.
The model names genes by KEGG entries, such as ech:ECH_0585. These are probably homologs, not this organism's own genes.

reaction | equation | compartment | EC | gene rule | PMID
rxn34739_c: 3-Hydroxyacyl-Coa Dehydrogenase (C16:0) | 3-Oxopalmitoyl-CoA + NADH + H+ <-> (S)-3-Hydroxyhexadecanoyl-CoA + NAD | cytosol | 1.1.1.211, 1.1.1.35 | ech:ECH_0585 | -
rxn34733_c: Enoyl-Coa Hydratase (C16:0) | (S)-3-Hydroxyhexadecanoyl-CoA <-> (2E)-Hexadecenoyl-CoA + H2O | cytosol | 4.2.1.17, 4.2.1.74 | dex:HWD60_13890 | -
rxn34735_c: 3-Hydroxyacyl-Coa Dehydrogenase (C8:0) | 3-Oxooctanoyl-CoA + NADH + H+ <-> (S)-Hydroxyoctanoyl-CoA + NAD | cytosol | 1.1.1.211, 1.1.1.35 | ech:ECH_0585 | -
rxn34729_c: Enoyl-Coa Hydratase (C8:0) | (S)-Hydroxyoctanoyl-CoA <-> (2E)-Octenoyl-CoA + H2O | cytosol | 4.2.1.17, 4.2.1.74 | dex:HWD60_13890 | -
rxn34736_c: 3-Hydroxyacyl-Coa Dehydrogenase (C10:0) | 3-Oxodecanoyl-CoA + NADH + H+ <-> (S)-Hydroxydecanoyl-CoA + NAD | cytosol | 1.1.1.211, 1.1.1.35 | ech:ECH_0585 | -
rxn34730_c: Enoyl-Coa Hydratase (C10:0) | (S)-Hydroxydecanoyl-CoA <-> (2E)-Decenoyl-CoA + H2O | cytosol | 4.2.1.17, 4.2.1.74 | dex:HWD60_13890 | -
rxn34737_c: 3-Hydroxyacyl-Coa Dehydrogenase (C12:0) | 3-Oxododecanoyl-CoA + NADH + H+ <-> (S)-3-Hydroxydodecanoyl-CoA + NAD | cytosol | 1.1.1.211, 1.1.1.35 | ech:ECH_0585 | -
rxn34731_c: Enoyl-Coa Hydratase (C12:0) | (S)-3-Hydroxydodecanoyl-CoA <-> (2E)-Dodecenoyl-CoA + H2O | cytosol | 4.2.1.17, 4.2.1.74 | dex:HWD60_13890 | -
rxn34734_c: 3-Hydroxyacyl-Coa Dehydrogenase (C6:0) | 3-Oxohexanoyl-CoA + NADH + H+ <-> (S)-Hydroxyhexanoyl-CoA + NAD | cytosol | 1.1.1.211, 1.1.1.35 | ech:ECH_0585 | -
rxn34728_c: Enoyl-Coa Hydratase (C6:0) | (S)-Hydroxyhexanoyl-CoA <-> (2E)-Hexenoyl-CoA + H2O | cytosol | 4.2.1.-, 4.2.1.17, 4.2.1.74 | dex:HWD60_13890 | -
rxn34738_c: 3-Hydroxyacyl-Coa Dehydrogenase (C14:0) | 3-Oxotetradecanoyl-CoA + NADH + H+ <-> (S)-3-Hydroxytetradecanoyl-CoA + NAD | cytosol | 1.1.1.211, 1.1.1.35 | ech:ECH_0585 | -
rxn34732_c: Enoyl-Coa Hydratase (C14:0) | (S)-3-Hydroxytetradecanoyl-CoA <-> (2E)-Tetradecenoyl-CoA + H2O | cytosol | 4.2.1.17, 4.2.1.74 | dex:HWD60_13890 | -
rxn06216_c: (3S)-3-Hydroxyacyl-CoA hydro-lyase | (S)-3-Hydroxyacyl-CoA <-> trans-2-Enoyl-CoA + H2O | cytosol | 4.2.1.-, 4.2.1.134, 4.2.1.17 | dex:HWD60_13890 | -